A KEGG organism pathway
Organism: Actinoalloteichus sp. AHMU CJ021 (Prokaryotes > Bacteria > Actinomycetota > Actinoalloteichus)
Derived from the reference map by orthology, which does not show that the pathway is active here.
Only part of this genome's gene assignments is listed here.

[Reactions]
* 2-Oxo-3-hydroxy-4-phosphobutanoate <=> O-Phospho-4-hydroxy-L-threonine. O-Phospho-4-hydroxy-L-threonine + 2-Oxoglutarate <=> 2-Oxo-3-hydroxy-4-phosphobutanoate + L-Glutamate (R05085, EC 2.6.1.52). Catalysed by phosphoserine aminotransferase: C1701_08705.
* Pyridoxine phosphate => Pyridoxal phosphate. Pyridoxine phosphate + Oxygen <=> Hydrogen peroxide + Pyridoxal phosphate (R00278, EC 1.4.3.5). Catalysed by pyridoxamine 5'-phosphate oxidase: pdxH (C1701_08700).
* Pyridoxine <=> Pyridoxal. Pyridoxine + Oxygen <=> Pyridoxal + Hydrogen peroxide (R01711, EC 1.4.3.5). Catalysed by pyridoxamine 5'-phosphate oxidase: pdxH.
* Pyridoxamine phosphate => Pyridoxal phosphate. Pyridoxamine phosphate + H2O + Oxygen <=> Pyridoxal phosphate + Ammonia + Hydrogen peroxide (R00277, EC 1.4.3.5). Catalysed by pyridoxamine 5'-phosphate oxidase: pdxH.
* Pyridoxamine <=> Pyridoxal. Pyridoxamine + H2O + Oxygen <=> Pyridoxal + Ammonia + Hydrogen peroxide (R01710, EC 1.4.3.5). Catalysed by pyridoxamine 5'-phosphate oxidase: pdxH.

Name of this pathway: Vitamin B6 metabolism - Actinoalloteichus sp. AHMU CJ021
KEGG pathway acta00750
Class: Metabolism > Metabolism of cofactors and vitamins
